Glycolysis / Gluconeogenesis in Streptomyces violaceusniger Tu 4113
Subsystem of Path2Models BMID000000140277, a genome-scale metabolic model of Streptomyces violaceusniger Tu 4113. It holds 46 reactions and 137 genes.
The model assigns no subsystems; reactions are grouped by the KEGG pathway of their KEGG reaction, so a group may be only a fragment of its pathway. Arrows are two-way because the pipeline did not curate directions.

1. D-fructose-1,6-bisphosphate D-glyceraldehyde-3-phosphate-lyase (glycerone-phosphate-forming) (MNXR2184_i), EC 4.1.2.13
   D-fructofuranose 1,6-bisphosphate(4-) ⇌ D-glyceraldehyde 3-phosphate + glycerone phosphate  (intracellular)
   Genes: Strvi_0498 or Strvi_3856 or Strvi_6604 or MetaCyc_GHK6_252_MONOMER

2. D-glyceraldehyde-3-phosphate:NAD+ oxidoreductase (phosphorylating) (MNXR2549_i), EC 1.2.1.12, 1.2.1.13, 1.2.1.59
   H(+) + NADH(2-) + 3-phosphonato-D-glyceroyl phosphate(4-) ⇌ D-glyceraldehyde 3-phosphate + NAD(+) + phosphate  (intracellular)
   Genes: Strvi_4222 or Strvi_4915 or Strvi_7034 or MetaCyc_GHK6_6835_MONOMER

3. D-glyceraldehyde-3-phosphate aldose-ketose-isomerase (MNXR5115_i), EC 5.3.1.1
   glycerone phosphate ⇌ D-glyceraldehyde 3-phosphate  (intracellular)
   Genes: Strvi_7032 or MetaCyc_GHK6_6833_MONOMER

4. D-glyceraldehyde-3-phosphate:NADP+ oxidoreductase (phosphorylating) (MNXR2550_i), EC 1.2.1.13, 1.2.1.59
   H(+) + 3-phosphonato-D-glyceroyl phosphate(4-) + NADPH ⇌ NADP(+) + D-glyceraldehyde 3-phosphate + phosphate  (intracellular)
   Genes: Strvi_4222 or Strvi_4915 or Strvi_7034

5. D-glyceraldehyde-3-phosphate:ferredoxin oxidoreductase (MNXR8399_i), EC 1.2.7.5, 1.2.7.6
   2 H(+) + 3-phospho-D-glycerate + 2 reduced ferredoxin ⇌ 2 oxidized ferredoxin + H2O + D-glyceraldehyde 3-phosphate  (intracellular)

6. pyruvate:ferredoxin 2-oxidoreductase (CoA-acetylating) (MNXR56605_i), EC 1.2.7.-, 1.2.7.1
   H(+) + CO(2) + reduced ferredoxin + acetyl-CoA(4-) ⇌ CoA + oxidized ferredoxin + pyruvate  (intracellular)
   Genes: Strvi_0298 or Strvi_0299 or Strvi_0300 or Strvi_0311 or Strvi_0312 or Strvi_0313 or Strvi_2384 or Strvi_4019 or Strvi_4075 or Strvi_7257 or Strvi_7260 or Strvi_7525 or Strvi_8536

7. pyruvate:thiamin diphosphate acetaldehydetransferase (decarboxylating) (MNXR59103_i), EC 1.2.4.1, 2.2.1.6, 4.1.1.1
   H(+) + H(+) + pyruvate + Thiamine diphosphate ⇌ CO(2) + 2-Hydroxyethyl-ThPP  (intracellular)
   Genes: Strvi_0298 or Strvi_0299 or Strvi_0311 or Strvi_0312 or Strvi_4019 or Strvi_7260 or Strvi_7525 or Strvi_1864 or Strvi_1865 or Strvi_1991 or Strvi_2641 or Strvi_2785 or Strvi_0300 or Strvi_0313 or Strvi_2384 or Strvi_4075 or Strvi_7257 or Strvi_8536 or MetaCyc_GHK6_51_MONOMER or MetaCyc_GHK6_64_MONOMER

8. R03270 (MNXR59470_i), EC 1.2.4.1
   H(+) + [Dihydrolipoyllysine-residue acetyltransferase] S-acetyldihydrolipoyllysine + Thiamine diphosphate ⇌ 2-Hydroxyethyl-ThPP + Enzyme N6-(lipoyl)lysine  (intracellular)
   Genes: Strvi_0298 or Strvi_0299 or Strvi_0311 or Strvi_0312 or Strvi_4019 or Strvi_7260 or Strvi_7525 or Strvi_0300 or Strvi_0313 or Strvi_2384 or Strvi_4075 or Strvi_7257 or Strvi_8536

9. enzyme N6-(dihydrolipoyl)lysine:NAD+ oxidoreductase (MNXR60456_i), EC 1.8.1.4
   H(+) + NADH(2-) + Enzyme N6-(lipoyl)lysine ⇌ dihydrolipoylprotein + NAD(+)  (intracellular)
   Genes: Strvi_2384 or Strvi_4075 or Strvi_7257 or Strvi_8536 or Strvi_0803 or Strvi_0804 or Strvi_1610 or Strvi_7258 or Strvi_0298 or Strvi_0299 or Strvi_0300 or Strvi_0311 or Strvi_0312 or Strvi_0313 or Strvi_4019 or Strvi_7260 or Strvi_7525

10. acetyl-CoA:enzyme N6-(dihydrolipoyl)lysine S-acetyltransferase (MNXR15075_i), EC 2.3.1.12
   dihydrolipoylprotein + acetyl-CoA(4-) ⇌ CoA + [Dihydrolipoyllysine-residue acetyltransferase] S-acetyldihydrolipoyllysine  (intracellular)
   Genes: Strvi_0300 or Strvi_0313 or Strvi_0298 or Strvi_0299 or Strvi_0311 or Strvi_0312 or Strvi_2384 or Strvi_4019 or Strvi_4075 or Strvi_7257 or Strvi_7260 or Strvi_7525 or Strvi_8536

11. Acetaldehyde:NAD+ oxidoreductase (MNXR657_i), EC 1.17.1.4, 1.2.1.18, 1.2.1.19, 1.2.1.21, 1.2.1.22, 1.2.1.24, 1.2.1.28, 1.2.1.3, 1.2.1.31, 1.2.1.32, 1.2.1.36, 1.2.1.39, 1.2.1.41, 1.2.1.46, 1.2.1.47, 1.2.1.48, 1.2.1.5, 1.2.1.69, 1.2.1.8, 1.5.1.12
   H2O + acetaldehyde + NAD(+) ⇌ 2 H(+) + NADH(2-) + acetate  (intracellular)
   Genes: Strvi_3149 or Strvi_8918 or MetaCyc_GHK6_741_MONOMER or MetaCyc_GHK6_1549_MONOMER or MetaCyc_GHK6_1778_MONOMER or MetaCyc_GHK6_1784_MONOMER or MetaCyc_GHK6_1794_MONOMER or MetaCyc_GHK6_2430_MONOMER or MetaCyc_GHK6_2592_MONOMER or MetaCyc_GHK6_2681_MONOMER or MetaCyc_GHK6_2943_MONOMER or MetaCyc_GHK6_3025_MONOMER or MetaCyc_GHK6_3684_MONOMER or MetaCyc_GHK6_3859_MONOMER or MetaCyc_GHK6_4106_MONOMER or MetaCyc_GHK6_4110_MONOMER or MetaCyc_GHK6_4307_MONOMER or MetaCyc_GHK6_4351_MONOMER or MetaCyc_GHK6_4369_MONOMER or MetaCyc_GHK6_4615_MONOMER or MetaCyc_GHK6_4645_MONOMER or MetaCyc_GHK6_5039_MONOMER or MetaCyc_GHK6_5519_MONOMER or MetaCyc_GHK6_5739_MONOMER or MetaCyc_GHK6_5769_MONOMER or MetaCyc_GHK6_5864_MONOMER or MetaCyc_GHK6_6377_MONOMER or MetaCyc_GHK6_6762_MONOMER or MetaCyc_GHK6_7212_MONOMER or MetaCyc_GHK6_8363_MONOMER or MetaCyc_GHK6_8364_MONOMER or MetaCyc_GHK6_8458_MONOMER or MetaCyc_GHK6_8502_MONOMER or MetaCyc_GHK6_8740_MONOMER

12. Acetate:CoA ligase (AMP-forming) (MNXR453_i), EC 6.2.1.1
   diphosphate(3-) + AMP + acetyl-CoA(4-) ⇌ CoA + acetate + ATP  (intracellular)
   Genes: Strvi_2402 or Strvi_3976 or Strvi_8990 or MetaCyc_GHK6_8813_MONOMER

13. Acetaldehyde:NADP+ oxidoreductase (MNXR658_i), EC 1.2.1.3, 1.2.1.4, 1.2.1.5
   H2O + NADP(+) + acetaldehyde ⇌ 2 H(+) + acetate + NADPH  (intracellular)
   Genes: Strvi_3149 or Strvi_8918 or MetaCyc_GHK6_3025_MONOMER

14. Acetate:CoA ligase (ADP-forming) (MNXR9724_i), EC 6.2.1.13
   CoA + acetate + ATP ⇌ acetyl-CoA(4-) + ADP + phosphate  (intracellular)
   Genes: Strvi_2402 or Strvi_3976 or Strvi_8990

15. ethanol:NAD+ oxidoreductase (MNXR648_i), EC 1.1.1.1, 1.1.1.6, 1.1.1.71, 1.1.1.78
   H(+) + NADH(2-) + acetaldehyde ⇌ ethanol + NAD(+)  (intracellular)
   Genes: Strvi_0971 or Strvi_3326 or Strvi_4446 or Strvi_4559 or Strvi_7392 or Strvi_7974

16. Ethanol:NADP+ oxidoreductase (MNXR649_i), EC 1.1.1.1, 1.1.1.184, 1.1.1.191, 1.1.1.2, 1.1.1.21, 1.1.1.215, 1.1.1.263, 1.1.1.265, 1.1.1.283, 1.1.1.71, 1.1.1.72, 1.1.1.79, 1.1.1.91
   H(+) + NADPH + acetaldehyde ⇌ ethanol + NADP(+)  (intracellular)
   Genes: Strvi_0971 or Strvi_3326 or Strvi_4446 or Strvi_4559 or Strvi_7392 or Strvi_7974

17. ethanol:cytochrome c oxidoreductase (MNXR59803_i), EC 1.1.2.8
   2 H(+) + 2 ferrocytochrome c + acetaldehyde ⇌ 2 ferricytochrome c + ethanol  (intracellular)
   Genes: Strvi_0971 or Strvi_3326 or Strvi_4446 or Strvi_4559 or Strvi_7392 or Strvi_7974

18. ethanol:cytochrome c oxidoreductase (MNXR61040_i), EC 1.1.2.7
   2 H(+) + 2 a reduced cytochrome cL + acetaldehyde ⇌ ethanol + 2 Cytochrome cL  (intracellular)
   Genes: Strvi_0971 or Strvi_3326 or Strvi_4446 or Strvi_4559 or Strvi_7392 or Strvi_7974

19. (S)-Lactate:NAD+ oxidoreductase (MNXR3215_i), EC 1.1.1.27
   H(+) + NADH(2-) + pyruvate ⇌ (S)-lactate + NAD(+)  (intracellular)
   Genes: Strvi_6069 or MetaCyc_GHK6_4225_MONOMER

20. GTP:oxaloacetate carboxy-lyase (adding GTP;phosphoenolpyruvate-forming) (MNXR55831_i), EC 4.1.1.32
   H(+) + oxaloacetate + GTP ⇌ CO(2) + GDP(2-) + phosphoenolpyruvate  (intracellular)
   Genes: Strvi_1283 or Strvi_1164 or MetaCyc_GHK6_937_MONOMER or MetaCyc_GHK6_1057_MONOMER

21. ITP:oxaloacetate carboxy-lyase (adding ITP; phosphoenolpyruvate-forming) (MNXR57656_i), EC 4.1.1.32, 4.1.1.49
   H(+) + CO(2) + phosphoenolpyruvate + IDP ⇌ ITP(3-) + oxaloacetate  (intracellular)
   Genes: Strvi_1283 or Strvi_1164

22. ATP:oxaloacetate carboxy-lyase (transphosphorylating;phosphoenolpyruvate-forming) (MNXR4383_i), EC 4.1.1.49
   CO(2) + ADP + phosphoenolpyruvate ⇌ ATP + oxaloacetate  (intracellular)
   Genes: Strvi_1164 or Strvi_1283 or MetaCyc_GHK6_937_MONOMER

23. ATP:pyruvate 2-O-phosphotransferase (MNXR4545_i), EC 2.7.1.40
   pyruvate + ATP ⇌ H(+) + ADP + phosphoenolpyruvate  (intracellular)
   Genes: Strvi_1721 or Strvi_7086 or Strvi_7901 or Strvi_6163 or MetaCyc_GHK6_1498_MONOMER or MetaCyc_GHK6_6888_MONOMER

24. 2-phospho-D-glycerate hydro-lyase (phosphoenolpyruvate-forming) (MNXR1898_i), EC 4.2.1.11
   H2O + phosphoenolpyruvate ⇌ 2-phospho-D-glycerate  (intracellular)
   Genes: Strvi_8501 or MetaCyc_GHK6_8322_MONOMER

25. 2-Phospho-D-glycerate 2,3-phosphomutase (MNXR4195_i), EC 5.4.2.1, 5.4.2.4
   3-phospho-D-glycerate ⇌ 2-phospho-D-glycerate  (intracellular)
   Genes: Strvi_2692 or Strvi_7384 or Strvi_7591 or Strvi_7875 or Strvi_8146 or Strvi_8844 or MetaCyc_GHK6_505_MONOMER or MetaCyc_GHK6_1922_MONOMER or MetaCyc_GHK6_2479_MONOMER or MetaCyc_GHK6_2725_MONOMER or MetaCyc_GHK6_4900_MONOMER or MetaCyc_GHK6_7187_MONOMER or MetaCyc_GHK6_7395_MONOMER or MetaCyc_GHK6_7683_MONOMER or MetaCyc_GHK6_7958_MONOMER or MetaCyc_GHK6_8666_MONOMER

26. ATP:D-fructose-6-phosphate 1-phosphotransferase (MNXR39694_i), EC 2.7.1.11
   H(+) + D-fructofuranose 1,6-bisphosphate(4-) + ADP ⇌ ATP + beta-D-fructofuranose 6-phosphate(2-)  (intracellular)
   Genes: Strvi_1724 or Strvi_3557 or Strvi_7203 or Strvi_9086 or Strvi_1362 or MetaCyc_GHK6_1501_MONOMER or MetaCyc_GHK6_3351_MONOMER or MetaCyc_GHK6_7005_MONOMER or MetaCyc_GHK6_8913_MONOMER

27. D-Fructose-1,6-bisphosphate 1-phosphohydrolase (MNXR39683_i), EC 3.1.3.11
   H2O + D-fructofuranose 1,6-bisphosphate(4-) ⇌ beta-D-fructofuranose 6-phosphate(2-) + phosphate  (intracellular)
   Genes: Strvi_1362 or Strvi_1724 or Strvi_3557 or Strvi_7203 or Strvi_9086 or MetaCyc_GHK6_1136_MONOMER

28. alpha-D-Glucose 6-phosphate ketol-isomerase (MNXR35757_i), EC 5.3.1.9
   beta-D-fructofuranose 6-phosphate(2-) ⇌ alpha-D-glucose 6-phosphate(2-)  (intracellular)
   Genes: Strvi_7028 or MetaCyc_GHK6_6829_MONOMER

29. Protein-N(pai)-phosphohistidine:sugar N(pai)-phosphotransferase (MNXR15133_i), EC 2.7.1.69
   2 H(+) + alpha-D-glucose 6-phosphate(2-) + Protein histidine ⇌ D-glucopyranose + Protein N(pi)-phospho-L-histidine  (intracellular)
   Genes: Strvi_5694

30. Protein-N(pai)-phosphohistidine:sugar N(pai)-phosphotransferase (MNXR15929_i), EC 2.7.1.69
   2 H(+) + arbutin 6-phosphate + Protein histidine ⇌ hydroquinone O-beta-D-glucopyranoside + Protein N(pi)-phospho-L-histidine  (intracellular)
   Genes: Strvi_5694

31. Protein-N(pai)-phosphohistidine:sugar N(pai)-phosphotransferase (MNXR59641_i), EC 2.7.1.69
   2 H(+) + salicin-6-phosphate + Protein histidine ⇌ salicin + Protein N(pi)-phospho-L-histidine  (intracellular)
   Genes: Strvi_5694

32. alpha-D-Glucose 6-phosphate ketol-isomerase (MNXR6501_i), EC 5.1.3.15, 5.3.1.9
   alpha-D-glucose 6-phosphate(2-) ⇌ beta-D-glucose 6-phosphate(2-)  (intracellular)
   Genes: Strvi_7028

33. D-glucose-6-phosphate aldose-ketose-isomerase (MNXR31472_i), EC 5.3.1.9
   beta-D-fructofuranose 6-phosphate(2-) ⇌ beta-D-glucose 6-phosphate(2-)  (intracellular)
   Genes: Strvi_7028 or MetaCyc_GHK6_6829_MONOMER

34. ATP:beta-D-glucose 6-phosphotransferase (MNXR5673_i), EC 2.7.1.1, 2.7.1.2
   H(+) + beta-D-glucose 6-phosphate(2-) + ADP ⇌ beta-D-glucose + ATP  (intracellular)
   Genes: Strvi_2445 or Strvi_5825 or Strvi_6263 or Strvi_7210 or Strvi_8763 or Strvi_1368 or MetaCyc_GHK6_7012_MONOMER

35. D-glucose 1-epimerase (MNXR6549_i), EC 5.1.3.3
   beta-D-glucose ⇌ alpha-D-glucose  (intracellular)
   Genes: Strvi_7559 or MetaCyc_GHK6_250_MONOMER or MetaCyc_GHK6_7363_MONOMER

36. ATP:alpha-D-glucose 6-phosphotransferase (MNXR14890_i), EC 2.7.1.1, 2.7.1.2
   H(+) + alpha-D-glucose 6-phosphate(2-) + ADP ⇌ ATP + alpha-D-glucose  (intracellular)
   Genes: Strvi_2445 or Strvi_5825 or Strvi_6263 or Strvi_7210 or Strvi_8763 or Strvi_1368

37. Polyphosphate:D-glucose 6-phosphotransferase (MNXR14977_i), EC 2.7.1.63
   an oligophosphate + alpha-D-glucose ⇌ an oligophosphate + alpha-D-glucose 6-phosphate(2-)  (intracellular)
   Genes: Strvi_1368 or Strvi_2445 or Strvi_5825 or Strvi_6263 or Strvi_7210 or Strvi_8763

38. Polyphosphate:D-glucose 6-phosphotransferase (MNXR14975_i), EC 2.7.1.63
   beta-D-glucose + an oligophosphate ⇌ an oligophosphate + beta-D-glucose 6-phosphate(2-)  (intracellular)
   Genes: Strvi_1368 or Strvi_2445 or Strvi_5825 or Strvi_6263 or Strvi_7210 or Strvi_8763

39. Arbutin 6-phosphate glucohydrolase (MNXR15930_i), EC 3.2.1.86
   H2O + arbutin 6-phosphate ⇌ hydroquinone + beta-D-glucose 6-phosphate(2-)  (intracellular)
   Genes: Strvi_4388 or Strvi_7949

40. Salicin 6-phosphate glucohydrolase (MNXR54928_i), EC 3.2.1.86
   H2O + salicin-6-phosphate ⇌ salicyl alcohol + beta-D-glucose 6-phosphate(2-)  (intracellular)
   Genes: Strvi_4388 or Strvi_7949

41. ADP:D-glucose 6-phosphotransferase (MNXR18585_i), EC 2.7.1.147
   H(+) + AMP + beta-D-glucose 6-phosphate(2-) ⇌ beta-D-glucose + ADP  (intracellular)
   Genes: Strvi_1368 or Strvi_2445 or Strvi_5825 or Strvi_6263 or Strvi_7210 or Strvi_8763

42. alpha-D-Glucose 6-phosphate phosphohydrolase (MNXR14892_i), EC 3.1.3.9
   H2O + alpha-D-glucose 6-phosphate(2-) ⇌ phosphate + alpha-D-glucose  (intracellular)
   Genes: Strvi_1368 or Strvi_2445 or Strvi_5825 or Strvi_6263 or Strvi_7210 or Strvi_8763

43. ADP:D-glucose 6-phosphotransferase (MNXR18584_i), EC 2.7.1.147
   H(+) + AMP + alpha-D-glucose 6-phosphate(2-) ⇌ ADP + alpha-D-glucose  (intracellular)
   Genes: Strvi_1368 or Strvi_2445 or Strvi_5825 or Strvi_6263 or Strvi_7210 or Strvi_8763

44. alpha-D-Glucose 1-phosphate 1,6-phosphomutase (MNXR34277_i), EC 5.4.2.10, 5.4.2.2, 5.4.2.5, 5.4.2.6, 5.4.2.8
   alpha-D-glucose 6-phosphate(2-) ⇌ alpha-D-glucose 1-phosphate(2-)  (intracellular)
   Genes: MetaCyc_GHK6_8234_MONOMER or MetaCyc_GHK6_8360_MONOMER

45. ADP:D-fructose-6-phosphate 1-phosphotransferase (MNXR39702_i), EC 2.7.1.146
   H(+) + AMP + D-fructofuranose 1,6-bisphosphate(4-) ⇌ ADP + beta-D-fructofuranose 6-phosphate(2-)  (intracellular)
   Genes: Strvi_1362 or Strvi_1724 or Strvi_3557 or Strvi_7203 or Strvi_9086

46. ATP:3-phospho-D-glycerate 1-phosphotransferase (MNXR4189_i), EC 2.7.2.3
   3-phosphonato-D-glyceroyl phosphate(4-) + ADP ⇌ 3-phospho-D-glycerate + ATP  (intracellular)
   Genes: Strvi_7033 or MetaCyc_GHK6_6834_MONOMER

Genes: Strvi_0498, Strvi_3856, Strvi_6604, MetaCyc_GHK6_252_MONOMER, Strvi_3149, Strvi_8918, MetaCyc_GHK6_741_MONOMER, MetaCyc_GHK6_1549_MONOMER, MetaCyc_GHK6_1778_MONOMER, MetaCyc_GHK6_1784_MONOMER, MetaCyc_GHK6_1794_MONOMER, MetaCyc_GHK6_2430_MONOMER, MetaCyc_GHK6_2592_MONOMER, MetaCyc_GHK6_2681_MONOMER, MetaCyc_GHK6_2943_MONOMER, MetaCyc_GHK6_3025_MONOMER, MetaCyc_GHK6_3684_MONOMER, MetaCyc_GHK6_3859_MONOMER, MetaCyc_GHK6_4106_MONOMER, MetaCyc_GHK6_4110_MONOMER, MetaCyc_GHK6_4307_MONOMER, MetaCyc_GHK6_4351_MONOMER, MetaCyc_GHK6_4369_MONOMER, MetaCyc_GHK6_4615_MONOMER, MetaCyc_GHK6_4645_MONOMER, MetaCyc_GHK6_5039_MONOMER, MetaCyc_GHK6_5519_MONOMER, MetaCyc_GHK6_5739_MONOMER, MetaCyc_GHK6_5769_MONOMER, MetaCyc_GHK6_5864_MONOMER, MetaCyc_GHK6_6377_MONOMER, MetaCyc_GHK6_6762_MONOMER, MetaCyc_GHK6_7212_MONOMER, MetaCyc_GHK6_8363_MONOMER, MetaCyc_GHK6_8364_MONOMER, MetaCyc_GHK6_8458_MONOMER, MetaCyc_GHK6_8502_MONOMER, MetaCyc_GHK6_8740_MONOMER, Strvi_0971, Strvi_3326, Strvi_4446, Strvi_4559, Strvi_7392, Strvi_7974, Strvi_0298, Strvi_0299, Strvi_0311, Strvi_0312, Strvi_4019, Strvi_7260, Strvi_7525, Strvi_1864, Strvi_1865, Strvi_1991, Strvi_2641, Strvi_2785, Strvi_0300, Strvi_0313, Strvi_2384, Strvi_4075, Strvi_7257, Strvi_8536, MetaCyc_GHK6_51_MONOMER, MetaCyc_GHK6_64_MONOMER, Strvi_1721, Strvi_7086, Strvi_7901, Strvi_6163, MetaCyc_GHK6_1498_MONOMER, MetaCyc_GHK6_6888_MONOMER, Strvi_8501, MetaCyc_GHK6_8322_MONOMER, Strvi_2692, Strvi_7384, Strvi_7591, Strvi_7875, Strvi_8146, Strvi_8844, MetaCyc_GHK6_505_MONOMER, MetaCyc_GHK6_1922_MONOMER, MetaCyc_GHK6_2479_MONOMER, MetaCyc_GHK6_2725_MONOMER, MetaCyc_GHK6_4900_MONOMER, MetaCyc_GHK6_7187_MONOMER, MetaCyc_GHK6_7395_MONOMER, MetaCyc_GHK6_7683_MONOMER, MetaCyc_GHK6_7958_MONOMER, MetaCyc_GHK6_8666_MONOMER, Strvi_4222, Strvi_4915, Strvi_7034, MetaCyc_GHK6_6835_MONOMER, Strvi_7032, MetaCyc_GHK6_6833_MONOMER, Strvi_1724, Strvi_3557, Strvi_7203, Strvi_9086, Strvi_1362, MetaCyc_GHK6_1501_MONOMER, MetaCyc_GHK6_3351_MONOMER, MetaCyc_GHK6_7005_MONOMER, MetaCyc_GHK6_8913_MONOMER, MetaCyc_GHK6_1136_MONOMER, Strvi_5694, Strvi_7028, MetaCyc_GHK6_6829_MONOMER, Strvi_2445, Strvi_5825, Strvi_6263, Strvi_7210, Strvi_8763, Strvi_1368, MetaCyc_GHK6_7012_MONOMER, Strvi_7559, MetaCyc_GHK6_250_MONOMER, MetaCyc_GHK6_7363_MONOMER, Strvi_0803, Strvi_0804, Strvi_1610, Strvi_7258, Strvi_7033, MetaCyc_GHK6_6834_MONOMER, Strvi_4388, Strvi_7949, Strvi_1283, Strvi_1164, MetaCyc_GHK6_937_MONOMER, MetaCyc_GHK6_1057_MONOMER, Strvi_2402, Strvi_3976, Strvi_8990, MetaCyc_GHK6_8813_MONOMER, Strvi_6069, MetaCyc_GHK6_4225_MONOMER, MetaCyc_GHK6_8234_MONOMER, MetaCyc_GHK6_8360_MONOMER